# Cardiolipin Biosynthesis CL(10:0/10:0/22:0/i-24:0) (SMP0175572, PW177264)

Organism: Homo sapiens
Category: Metabolic

## Description
Cardiolipin (CL) is an important component of the inner mitochondrial membrane where it constitutes about 20% of the total lipid composition. It is essential for the optimal function of numerous enzymes that are involved in mitochondrial energy metabolism (Wikipedia). Cardiolipin biosynthesis occurs mainly in the mitochondria, but there also exists an alternative synthesis route for CDP-diacylglycerol that takes place in the endoplasmic reticulum. This second route may supplement this pathway. All membrane-localized enzymes are coloured dark green in the image. First, dihydroxyacetone phosphate (or glycerone phosphate) from glycolysis is used by the cytosolic enzyme glycerol-3-phosphate dehydrogenase [NAD(+)] to synthesize sn-glycerol 3-phosphate. Second, the mitochondrial outer membrane enzyme glycerol-3-phosphate acyltransferase esterifies an acyl-group to the sn-1 position of sn-glycerol 3-phosphate to form 1-acyl-sn-glycerol 3-phosphate (lysophosphatidic acid or LPA). Third, the enzyme 1-acyl-sn-glycerol-3-phosphate acyltransferase converts LPA into phosphatidic acid (PA or 1,2-diacyl-sn-glycerol 3-phosphate) by esterifying an acyl-group to the sn-2 position of the glycerol backbone. PA is then transferred to the inner mitochondrial membrane to continue cardiolipin synthesis. Fourth, magnesium-dependent phosphatidate cytidylyltransferase catalyzes the conversion of PA into CDP-diacylglycerol. Fifth, CDP-diacylglycerol--glycerol-3-phosphate 3-phosphatidyltransferase synthesizes phosphatidylglycerophosphate (PGP). Sixth, phosphatidylglycerophosphatase and protein-tyrosine phosphatase dephosphorylates PGP to form phosphatidylglycerol (PG). Last, cardiolipin synthase catalyzes the synthesis of cardiolipin by transferring a phosphatidyl group from a second CDP-diacylglycerol to PG. It requires a divalent metal cation cofactor.

## References
PMID 16678169, PMID 21173190, PMID 22409430, PMID 18238778, PMID 16460752, PMID 24549054, PMID 7772607, PMID 14702039, PMID 17974005